A KEGG organism pathway
Organism: Helicobacter pylori Rif1 (Prokaryotes > Bacteria > Campylobacterota > Helicobacter)
Projected from a reference pathway through KEGG orthologs, so not all of it need apply to this organism.

Reactions
- Glutathione => Cys-Gly + L-Glutamate. Glutathione + H2O <=> Cys-Gly + L-Glutamate (R00494, EC 3.4.19.13). Catalysed by gamma-glutamyltranspeptidase / glutathione hydrolase: C695_05775.
- Cys-Gly => Glycine + L-Cysteine. Cys-Gly + H2O <=> L-Cysteine + Glycine (R00899, EC 3.4.11.1). Catalysed by leucyl aminopeptidase: C695_02945.
- Glutathione + L-Amino acid => (5-L-Glutamyl)-L-amino acid + Cys-Gly. Glutathione + L-Amino acid <=> Cys-Gly + (5-L-Glutamyl)-L-amino acid (R01262, EC 2.3.2.2). Catalysed by gamma-glutamyltranspeptidase / glutathione hydrolase: C695_05775.
- R-S-Glutathione => R-S-Cysteinylglycine + L-Glutamate. R-S-Glutathione + H2O <=> R-S-Cysteinylglycine + L-Glutamate (R03916, EC 2.3.2.2). Catalysed by gamma-glutamyltranspeptidase / glutathione hydrolase: C695_05775.
- R-S-Cysteinylglycine => S-Substituted L-cysteine + Glycine. R-S-Cysteinylglycine + H2O <=> S-Substituted L-cysteine + Glycine (R04951, EC 3.4.11.1). Catalysed by leucyl aminopeptidase: C695_02945.
- NADP+ => NADPH. Isocitrate + NADP+ <=> 2-Oxoglutarate + CO2 + NADPH + H+ (R00267, EC 1.1.1.42). Catalysed by isocitrate dehydrogenase: C695_00125.
- NADP+ => NADPH. beta-D-Glucose 6-phosphate + NADP+ <=> D-Glucono-1,5-lactone 6-phosphate + NADPH + H+ (R02736, EC 1.1.1.363, 1.1.1.49). Catalysed by glucose-6-phosphate 1-dehydrogenase: C695_05685.
- Putrescine => Spermidine. S-Adenosylmethioninamine + Putrescine <=> 5'-Methylthioadenosine + Spermidine (R01920, EC 2.5.1.16). Catalysed by spermidine synthase: speE (C695_04275).
- Cadaverine => Aminopropylcadaverine. S-Adenosylmethioninamine + Cadaverine <=> 5'-Methylthioadenosine + Aminopropylcadaverine (R08359, EC 2.5.1.16). Catalysed by spermidine synthase: speE.

The pathway described above: Glutathione metabolism - Helicobacter pylori Rif1
KEGG pathway her00480
Class: Metabolism > Metabolism of other amino acids
